One subsystem of AGORA2 Salmonella enterica subsp enterica serovar Typhimurium str ST1660 06, a genome-scale metabolic model of Salmonella enterica subsp enterica serovar Typhimurium str ST1660 06, version 2.01: 3 reactions and 11 genes.

reaction | equation | compartment | EC | gene rule | PMID
Superoxide Dismutase | 2 H+ + 2 superoxide => Hydrogen peroxide + O2 | cytosol | 1.15.1.1 | AX02_RS00925 or (WP_000007301.1 or AX02_RS11255) or (AX02_RS11305 or AX02_RS09150) or WP_000122635.1 | -
hydrogen peroxide reductase (thioredoxin) | Hydrogen peroxide + Reduced thioredoxin => 2 H2O + Oxidized thioredoxin | cytosol | 1.11.1.7 | AX02_RS00200 | -
Hydrogen-Peroxide:Hydrogen-Peroxide Oxidoreductase Ec:1.11.1.6 | 2 Hydrogen peroxide => 2 H2O + O2 | cytosol | 1.11.1.6 | (WP_000019119.1 or AX02_RS10665 or WP_000488349.1 or AX02_RS01185) or (WP_000488349.1 or AX02_RS10665 or WP_000019119.1 or AX02_RS01185) | -

Subsystem: ROS detoxification